A KEGG organism pathway
Organism: Alteromonas australica DE170 (Prokaryotes > Bacteria > other Gammaproteobacteria > Alteromonas)
The steps and any description are KEGG's general ones. This genome's genes are matched to them by orthology.

[Reaction sequence 1 (genes listed for only part of it)]
(1) Phosphoenolpyruvate + D-Erythrose 4-phosphate => 2-Dehydro-3-deoxy-D-arabino-heptonate 7-phosphate. Phosphoenolpyruvate + D-Erythrose 4-phosphate + H2O <=> 2-Dehydro-3-deoxy-D-arabino-heptonate 7-phosphate + Orthophosphate (R01826, EC 2.5.1.54). Catalysed by 3-deoxy-7-phosphoheptulonate synthase: EP12_07175, EP12_06480.
(2) 2-Dehydro-3-deoxy-D-arabino-heptonate 7-phosphate => 3-Dehydroquinate. 2-Dehydro-3-deoxy-D-arabino-heptonate 7-phosphate <=> 3-Dehydroquinate + Orthophosphate (R03083, EC 4.2.3.4). Catalysed by 3-dehydroquinate synthase: EP12_02340.
(3) 3-Dehydroquinate <=> 3-Dehydroshikimate. Reaction R03084. No gene is listed for this step.
(4) 3-Dehydroshikimate <=> Shikimate. Shikimate + NADP+ <=> 3-Dehydroshikimate + NADPH + H+ (R02413, EC 1.1.1.25). Catalysed by shikimate dehydrogenase: EP12_00145.
(5) Shikimate => Shikimate 3-phosphate. ATP + Shikimate <=> ADP + Shikimate 3-phosphate (R02412, EC 2.7.1.71). Catalysed by shikimate kinase: aroK (EP12_02345).
(6) Shikimate 3-phosphate <=> 5-O-(1-Carboxyvinyl)-3-phosphoshikimate. Phosphoenolpyruvate + Shikimate 3-phosphate <=> Orthophosphate + 5-O-(1-Carboxyvinyl)-3-phosphoshikimate (R03460, EC 2.5.1.19). Catalysed by 3-phosphoshikimate 1-carboxyvinyltransferase: EP12_11175.
(7) 5-O-(1-Carboxyvinyl)-3-phosphoshikimate => Chorismate. Reaction R01714. No gene is listed for this step.

[Reaction sequence 2]
(1) Chorismate <=> Prephenate (R01715, EC 5.4.99.5). Catalysed by chorismate mutase / prephenate dehydratase: pheA (EP12_06490); chorismate mutase / prephenate dehydrogenase: tyrA (EP12_06485).
(2) Prephenate => Phenylpyruvate. Prephenate <=> Phenylpyruvate + H2O + CO2 (R01373, EC 4.2.1.51). Catalysed by chorismate mutase / prephenate dehydratase: pheA.
(3) Phenylpyruvate <=> L-Phenylalanine. L-Phenylalanine + 2-Oxoglutarate <=> Phenylpyruvate + L-Glutamate (R00694, EC 2.6.1.1, 2.6.1.9). Catalysed by aspartate aminotransferase: EP12_11520; histidinol-phosphate aminotransferase: EP12_16455, EP12_11905.

[Reaction sequence 3]
(1) Chorismate <=> Prephenate. Reaction R01715 (pheA, tyrA), as in step 1 of reaction sequence 2.
(2) Prephenate <=> 3-(4-Hydroxyphenyl)pyruvate. Prephenate + NAD+ <=> 3-(4-Hydroxyphenyl)pyruvate + CO2 + NADH + H+ (R01728, EC 1.3.1.12). Catalysed by chorismate mutase / prephenate dehydrogenase: tyrA.
(3) 3-(4-Hydroxyphenyl)pyruvate <=> L-Tyrosine. L-Tyrosine + 2-Oxoglutarate <=> 3-(4-Hydroxyphenyl)pyruvate + L-Glutamate (R00734, EC 2.6.1.1, 2.6.1.9). Catalysed by aspartate aminotransferase: EP12_11520; histidinol-phosphate aminotransferase: EP12_16455, EP12_11905.

[Further reactions]
* Chorismate => Anthranilate. Chorismate + Ammonia <=> Anthranilate + Pyruvate + H2O (R00985, EC 4.1.3.27). Catalysed by anthranilate synthase component I: EP12_07385; anthranilate synthase component II: EP12_07380.
* Chorismate => Anthranilate. Chorismate + L-Glutamine <=> Anthranilate + Pyruvate + L-Glutamate (R00986, EC 4.1.3.27). Catalysed by anthranilate synthase component I: EP12_07385; anthranilate synthase component II: EP12_07380.
* N-(5-Phospho-D-ribosyl)anthranilate <=> 1-(2-Carboxyphenylamino)-1-deoxy-D-ribulose 5-phosphate (R03509, EC 5.3.1.24). Catalysed by indole-3-glycerol phosphate synthase / phosphoribosylanthranilate isomerase: EP12_07370.
* 1-(2-Carboxyphenylamino)-1-deoxy-D-ribulose 5-phosphate <=> Indoleglycerol phosphate. 1-(2-Carboxyphenylamino)-1-deoxy-D-ribulose 5-phosphate <=> Indoleglycerol phosphate + CO2 + H2O (R03508, EC 4.1.1.48). Catalysed by indole-3-glycerol phosphate synthase / phosphoribosylanthranilate isomerase: EP12_07370.
* Indoleglycerol phosphate <=> L-Tryptophan. L-Serine + Indoleglycerol phosphate <=> L-Tryptophan + D-Glyceraldehyde 3-phosphate + H2O (R02722, EC 4.2.1.20). Catalysed by tryptophan synthase alpha chain: EP12_07360.
* L-Arogenate => L-Phenylalanine. L-Arogenate <=> L-Phenylalanine + H2O + CO2 (R00691, EC 4.2.1.51). Catalysed by chorismate mutase / prephenate dehydratase: pheA.
* Indoleglycerol phosphate <=> Indole. Indoleglycerol phosphate <=> Indole + D-Glyceraldehyde 3-phosphate (R02340, EC 4.2.1.20). Catalysed by tryptophan synthase alpha chain: EP12_07360.
* Indole => L-Tryptophan. L-Serine + Indole <=> L-Tryptophan + H2O (R00674, EC 4.2.1.20). Catalysed by tryptophan synthase alpha chain: EP12_07360.
* L-Phenylalanine => L-Tyrosine. Tetrahydrobiopterin + L-Phenylalanine + Oxygen <=> Dihydrobiopterin + L-Tyrosine + H2O (R01795, EC 1.14.16.1). Catalysed by phenylalanine-4-hydroxylase: phhA (EP12_05560).

Name of this pathway: Phenylalanine, tyrosine and tryptophan biosynthesis - Alteromonas australica DE170
KEGG pathway aaus00400
Class: Metabolism > Amino acid metabolism
